KBase model GCF_000284115.1: Peptidoglycan biosynthesis
Organism: Phycisphaera mikurensis NBRC 102666
7 reactions and 5 genes.
The model file names no subsystems; reactions are grouped by the subsystem or pathway that their identifiers have in BiGG, VMH, KEGG or MetaCyc, so a group may be only a fragment of its pathway.

- H2O + Bactoprenyl diphosphate -> Phosphate + 2 H+ + Undecaprenylphosphate in the cytosol. Undecaprenyl-diphosphate phosphohydrolase (EC 3.6.1.27), encoded by PSMK_RS06925.
- Undecaprenylphosphate + UDPMurAc(oyl-L-Ala-D-gamma-Glu-L-Lys-D-Ala-D-Ala) <-> UMP + MurAc(oyl-L-Ala-D-gamma-Glu-L-Lys-D-Ala-D-Ala)-diphospho- undecaprenol in the cytosol. UDPMurAc(oyl-L-Ala-D-gamma-Glu-L-Lys-D-Ala-D-Ala):undecaprenyl-phosphate phospho-N-acetylmuramoyl-pentapeptide-transferase (EC 2.7.8.13), encoded by PSMK_RS11990.
- Undecaprenylphosphate + UDP-N-acetylmuramoyl-L-alanyl-D-glutamyl-6-carboxy-L-lysyl-D-alanyl- D-alanine <-> UMP + Undecaprenyl-diphospho-N-acetylmuramoyl-L-alanyl-D-glutamyl-meso-2-6-diaminopimeloyl-D-alanyl-D-alanine in the cytosol. UDP-N-acetylmuramoyl-L-alanyl-gamma-D-glutamyl-meso-2,6-diaminopimeloyl-D-alanyl-D-alanine:undecaprenyl-phosphate phospho-N-acetylmuramoyl-pentapeptide-transferase (EC 2.7.8.13), encoded by PSMK_RS11990.
- UDP-N-acetylglucosamine + Undecaprenyl-diphospho-N-acetylmuramoyl-L-alanyl-D-glutamyl-meso-2-6-diaminopimeloyl-D-alanyl-D-alanine <-> UDP + Undecaprenyl-diphospho-N-acetylmuramoyl--N-acetylglucosamine-L-ala-D-glu-meso-2-6-diaminopimeloyl-D-ala-D-ala in the cytosol. UDP-N-acetyl-D-glucosamine:undecaprenyl-diphospho-N-acetylmuramoyl-L-alanyl-gamma-D-glutamyl-meso-2,6-diaminopimeloyl-D-alanyl-D-alanine 4-beta-N-acetylglucosaminlytransferase (EC 2.4.1.227), encoded by PSMK_RS03785.
- ATP + NH3 + Undecaprenyl-diphospho-N-acetylmuramoyl--N-acetylglucosamine-L-ala-D-glu-meso-2-6-diaminopimeloyl-D-ala-D-ala -> ADP + Phosphate + H+ + Undecaprenyl-diphospho-N-acetylmuramoyl-(N-acetylglucosamine)-L-alanyl-D-glutaminyl-meso-2,6-diaminopimeloyl-D-alanyl-D-alanine in the cytosol. Undecaprenyl-diphospho-N-acetylmuramoyl-(N-acetylglucosamine)- (EC 6.3.1.2), encoded by PSMK_RS06275 and PSMK_RS02765.
- UDP-N-acetylglucosamine + MurAc(oyl-L-Ala-D-gamma-Glu-L-Lys-D-Ala-D-Ala)-diphospho- undecaprenol <-> UDP + Undecaprenyl-diphospho-N-acetylmuramoyl-(N-acetylglucosamine)-L-alanyl-gamma-D-glutamyl-L-lysyl-D-alanyl-D-alanine in the cytosol. UDP-N-acetyl-D-glucosamine:N-acetyl-alpha-D-muramyl(oyl-L-Ala-gamma-D-Glu-L-Lys-D-Ala-D-Ala)-diphosphoundecaprenol 4-beta-N-acetylglucosaminlytransferase (EC 2.4.1.227), encoded by PSMK_RS03785.
- ATP + NH3 + Undecaprenyl-diphospho-N-acetylmuramoyl-(N-acetylglucosamine)-L-alanyl-gamma-D-glutamyl-L-lysyl-D-alanyl-D-alanine -> ADP + Phosphate + H+ + Undecaprenyl-diphospho-N-acetylmuramoyl-(N-acetylglucosamine)-L-alanyl-D-isoglutaminyl-L-lysyl-D-alanyl-D-alanine in the cytosol. Undecaprenyl-diphospho-N-acetylmuramoyl-(N-acetylglucosamine)-L-alanyl-gamma-D-glutamyl-L-lysyl-D-alanyl-D-alanine:ammonia ligase (ADP-forming) (EC 6.3.5.-), encoded by PSMK_RS06275 and PSMK_RS02765.

Genes: PSMK_RS03785, PSMK_RS11990, PSMK_RS06275, PSMK_RS02765, PSMK_RS06925